SRR9275519.asm1 (Gibbons-Lab/2021_microbiome_course_data): Glycerophospholipid metabolism
Organism: an organism or community that the file does not name
88 reactions and 9 genes.
The model file names no subsystems; reactions are grouped by the subsystem or pathway that their identifiers have in BiGG, VMH, KEGG or MetaCyc, so a group may be only a fragment of its pathway.

1. 2-acyl-glycerophospho-ethanolamine acyltransferase (n-C12:0) (2AGPEAT120)
   2-Acyl-sn-glycero-3-phosphoethanolamine (n-C12:0) + ATP + Dodecanoate (n-C12:0) → AMP + Phosphatidylethanolamine (didodecanoyl, n-C12:0) + Diphosphate  (cytosol)
   Genes: k141_39_89

2. 2-acyl-glycerophospho-ethanolamine acyltransferase (n-C14:0) (2AGPEAT140)
   2-Acyl-sn-glycero-3-phosphoethanolamine (n-C14:0) + ATP + Tetradecanoate (n-C14:0) → AMP + Phosphatidylethanolamine (ditetradecanoyl, n-C14:0) + Diphosphate  (cytosol)
   Genes: k141_39_89

3. 2-acyl-glycerophospho-ethanolamine acyltransferase (n-C16:0) (2AGPEAT160), EC 2.3.1.40
   2-Acyl-sn-glycero-3-phosphoethanolamine (n-C16:0) + ATP + Hexadecanoate (n-C16:0) → AMP + Phosphatidylethanolamine (dihexadecanoyl, n-C16:0) + Diphosphate  (cytosol)
   Genes: k141_39_89

4. 2-acyl-glycerophospho-ethanolamine acyltransferase (n-C18:0) (2AGPEAT180), EC 2.3.1.40
   2-Acyl-sn-glycero-3-phosphoethanolamine (n-C18:0) + ATP + Octadecanoate (n-C18:0) → AMP + Phosphatidylethanolamine (dioctadecanoyl, n-C18:0) + Diphosphate  (cytosol)
   Genes: k141_39_89

5. 2-acyl-glycerophospho-ethanolamine acyltransferase (n-C18:1) (2AGPEAT181)
   2-Acyl-sn-glycero-3-phosphoethanolamine (n-C18:1) + ATP + Octadecenoate (n-C18:1) → AMP + Phosphatidylethanolamine (dioctadec-11-enoyl, n-C18:1) + Diphosphate  (cytosol)
   Genes: k141_39_89

6. 2-acyl-glycerophospho-glycerol acyltransferase (n-C12:0) (2AGPGAT120)
   2-Acyl-sn-glycero-3-phosphoglycerol (n-C12:0) + ATP + Dodecanoate (n-C12:0) → AMP + Phosphatidylglycerol (didodecanoyl, n-C12:0) + Diphosphate  (cytosol)
   Genes: k141_39_89

7. 2-acyl-glycerophospho-glycerol acyltransferase (n-C14:0) (2AGPGAT140)
   2-Acyl-sn-glycero-3-phosphoglycerol (n-C14:0) + ATP + Tetradecanoate (n-C14:0) → AMP + Phosphatidylglycerol (ditetradecanoyl, n-C14:0) + Diphosphate  (cytosol)
   Genes: k141_39_89

8. 2-acyl-glycerophospho-glycerol acyltransferase (n-C16:0) (2AGPGAT160)
   2-Acyl-sn-glycero-3-phosphoglycerol (n-C16:0) + ATP + Hexadecanoate (n-C16:0) → AMP + Phosphatidylglycerol (dihexadecanoyl, n-C16:0) + Diphosphate  (cytosol)
   Genes: k141_39_89

9. Cardiolipin synthase (n-C16:0) (CLPNS160)
   2 Phosphatidylglycerol (dihexadecanoyl, n-C16:0) ⇌ Cardiolipin (tetrahexadecanoyl, n-C16:0) + Glycerol  (cytosol)

10. CLS
   CDP-1,2-dihexadecanoylglycerol + Phosphatidylglycerol (dihexadecanoyl, n-C16:0) ⇌ Cardiolipin (tetrahexadecanoyl, n-C16:0) + CMP + H+  (cytosol)

11. 2-acyl-glycerophospho-glycerol acyltransferase (n-C18:0) (2AGPGAT180)
   2-Acyl-sn-glycero-3-phosphoglycerol (n-C18:0) + ATP + Octadecanoate (n-C18:0) → AMP + Phosphatidylglycerol (dioctadecanoyl, n-C18:0) + Diphosphate  (cytosol)
   Genes: k141_39_89

12. 2-acyl-glycerophospho-glycerol acyltransferase (n-C18:1) (2AGPGAT181)
   2-Acyl-sn-glycero-3-phosphoglycerol (n-C18:1) + ATP + Octadecenoate (n-C18:1) → AMP + Phosphatidylglycerol (dioctadec-11-enoyl, n-C18:1) + Diphosphate  (cytosol)
   Genes: k141_39_89

13. Diacylglycerol kinase (n-C14:0) (DAGK140)
   1,2-Diacyl-sn-glycerol (ditetradecanoyl, n-C14:0) + ATP → ADP + H+ + 1,2-ditetradecanoyl-sn-glycerol 3-phosphate  (cytosol)

14. CDP-diacylglycerol synthetase (n-C14:0) (DASYN140), EC 2.7.7.41
   CTP + H+ + 1,2-ditetradecanoyl-sn-glycerol 3-phosphate → CDP-1,2-ditetradecanoylglycerol + Diphosphate  (cytosol)
   Genes: k141_46_27

15. Phosphatidylglycerol synthase (n-C14:0) (PGSA140)
   CDP-1,2-ditetradecanoylglycerol + Glycerol 3-phosphate → CMP + H+ + Phosphatidylglycerophosphate (ditetradecanoyl, n-C14:0)  (cytosol)
   Genes: k141_26_181 or k141_46_16

16. Diacylglycerol kinase (n-C14:1) (DAGK141)
   1,2-Diacyl-sn-glycerol (ditetradec-7-enoyl, n-C14:1) + ATP → ADP + H+ + 1,2-ditetradec-7-enoyl-sn-glycerol 3-phosphate  (cytosol)

17. CDP-diacylglycerol synthetase (n-C14:1) (DASYN141), EC 2.7.7.41
   CTP + H+ + 1,2-ditetradec-7-enoyl-sn-glycerol 3-phosphate → CDP-1,2-ditetradec-7-enoylglycerol + Diphosphate  (cytosol)
   Genes: k141_46_27

18. Phosphatidylglycerol synthase (n-C14:1) (PGSA141)
   CDP-1,2-ditetradec-7-enoylglycerol + Glycerol 3-phosphate → CMP + H+ + Phosphatidylglycerophosphate (ditetradec-7-enoyl, n-C14:1)  (cytosol)
   Genes: k141_26_181 or k141_46_16

19. Diacylglycerol kinase (n-C16:0) (DAGK160), EC 2.7.1.107
   1,2-Diacyl-sn-glycerol (dihexadecanoyl, n-C16:0) + ATP → ADP + H+ + 1,2-dihexadecanoyl-sn-glycerol 3-phosphate  (cytosol)
   Genes: k141_25_14

20. CDP-diacylglycerol synthetase (n-C16:0) (DASYN160), EC 2.7.7.41
   CTP + H+ + 1,2-dihexadecanoyl-sn-glycerol 3-phosphate → CDP-1,2-dihexadecanoylglycerol + Diphosphate  (cytosol)
   Genes: k141_46_27

21. CDP-Diacylglycerol pyrophostatase (n-C16:0) (CDAPPA160), EC 3.6.1.26
   CDP-1,2-dihexadecanoylglycerol + H2O → CMP + 2 H+ + 1,2-dihexadecanoyl-sn-glycerol 3-phosphate  (cytosol)

22. Phosphatidylglycerol synthase (n-C16:0) (PGSA160), EC 2.7.8.5
   CDP-1,2-dihexadecanoylglycerol + Glycerol 3-phosphate → CMP + H+ + Phosphatidylglycerophosphate (dihexadecanoyl, n-C16:0)  (cytosol)
   Genes: k141_26_181 or k141_46_16

23. Phosphatidylglycerol phosphate phosphatase (n-C16:0) (PGPP160), EC 3.1.3.27
   H2O + Phosphatidylglycerophosphate (dihexadecanoyl, n-C16:0) → Phosphatidylglycerol (dihexadecanoyl, n-C16:0) + Phosphate  (cytosol)
   Genes: k141_43_37

24. Diacylglycerol kinase (n-C16:1) (DAGK161)
   1,2-Diacyl-sn-glycerol (dihexadec-9-enoyl, n-C16:1) + ATP → ADP + H+ + 1,2-dihexadec-9-enoyl-sn-glycerol 3-phosphate  (cytosol)

25. CDP-diacylglycerol synthetase (n-C16:1) (DASYN161), EC 2.7.7.41
   CTP + H+ + 1,2-dihexadec-9-enoyl-sn-glycerol 3-phosphate → CDP-1,2-dihexadec-9-enoylglycerol + Diphosphate  (cytosol)
   Genes: k141_46_27

26. Phosphatidylglycerol synthase (n-C16:1) (PGSA161), EC 2.7.8.5
   CDP-1,2-dihexadec-9-enoylglycerol + Glycerol 3-phosphate → CMP + H+ + Phosphatidylglycerophosphate (dihexadec-9-enoyl, n-C16:1)  (cytosol)
   Genes: k141_26_181 or k141_46_16

27. Diacylglycerol kinase (n-C18:0) (DAGK180)
   1,2-Diacyl-sn-glycerol (dioctadecanoyl, n-C18:0) + ATP → ADP + H+ + 1,2-dioctadecanoyl-sn-glycerol 3-phosphate  (cytosol)

28. CDP-diacylglycerol synthetase (n-C18:0) (DASYN180), EC 2.7.7.41
   CTP + H+ + 1,2-dioctadecanoyl-sn-glycerol 3-phosphate → CDP-1,2-dioctadecanoylglycerol + Diphosphate  (cytosol)
   Genes: k141_46_27

29. Phosphatidylglycerol synthase (n-C18:0) (PGSA180), EC 2.7.8.5
   CDP-1,2-dioctadecanoylglycerol + Glycerol 3-phosphate → CMP + H+ + Phosphatidylglycerophosphate (dioctadecanoyl, n-C18:0)  (cytosol)
   Genes: k141_26_181 or k141_46_16

30. Diacylglycerol kinase (n-C18:1) (DAGK181)
   1,2-Diacyl-sn-glycerol (dioctadec-11-enoyl, n-C18:1) + ATP → ADP + H+ + 1,2-dioctadec-11-enoyl-sn-glycerol 3-phosphate  (cytosol)

31. CDP-diacylglycerol synthetase (n-C18:1) (DASYN181), EC 2.7.7.41
   CTP + H+ + 1,2-dioctadec-11-enoyl-sn-glycerol 3-phosphate → CDP-1,2-dioctadec-11-enoylglycerol + Diphosphate  (cytosol)
   Genes: k141_46_27

32. Phosphatidylglycerol synthase (n-C18:1) (PGSA181), EC 2.7.8.5
   CDP-1,2-dioctadec-11-enoylglycerol + Glycerol 3-phosphate → CMP + H+ + Phosphatidylglycerophosphate (dioctadec-11-enoyl, n-C18:1)  (cytosol)
   Genes: k141_26_181 or k141_46_16

33. Glycerol 3 phosphate dehydrogenase  NAD (G3PD1ir), EC 1.1.1.8, 1.1.1.94
   Dihydroxyacetone phosphate + H+ + NADH ⇌ Glycerol 3-phosphate + NAD+  (cytosol)
   Genes: k141_45_344

34. Glycerol-3-phosphate acyltransferase (C12:0) (G3PAT120), EC 2.3.1.15
   Dodecanoyl-ACP (n-C12:0ACP) + Glycerol 3-phosphate → 1-dodecanoyl-sn-glycerol 3-phosphate + Acyl carrier protein  (cytosol)

35. 1-tetradecanoyl-sn-glycerol 3-phosphate O-acyltransferase (n-C12:0) (AGPAT120), EC 2.3.1.51
   1-dodecanoyl-sn-glycerol 3-phosphate + Dodecanoyl-ACP (n-C12:0ACP) → Acyl carrier protein + 1,2-didodecanoyl-sn-glycerol 3-phosphate  (cytosol)
   Genes: k141_26_192

36. CDP-diacylglycerol synthetase (n-C12:0) (DASYN120), EC 2.7.7.41
   CTP + H+ + 1,2-didodecanoyl-sn-glycerol 3-phosphate → CDP-1,2-didodecanoylglycerol + Diphosphate  (cytosol)
   Genes: k141_46_27

37. Phosphatidylglycerol synthase (n-C12:0) (PGSA120), EC 2.7.8.5
   CDP-1,2-didodecanoylglycerol + Glycerol 3-phosphate → CMP + H+ + Phosphatidylglycerophosphate (didodecanoyl, n-C12:0)  (cytosol)
   Genes: k141_26_181 or k141_46_16

38. Glycerol-3-phosphate acyltransferase (C14:1) (G3PAT141), EC 2.3.1.15
   Glycerol 3-phosphate + Cis-tetradec-7-enoyl-[acyl-carrier protein] (n-C14:1) → 1-tetradec-7-enoyl-sn-glycerol 3-phosphate + Acyl carrier protein  (cytosol)

39. 1-tetradec-7-enoyl-sn-glycerol 3-phosphate O-acyltransferase (n-C14:1) (AGPAT141), EC 2.3.1.51
   1-tetradec-7-enoyl-sn-glycerol 3-phosphate + Cis-tetradec-7-enoyl-[acyl-carrier protein] (n-C14:1) → Acyl carrier protein + 1,2-ditetradec-7-enoyl-sn-glycerol 3-phosphate  (cytosol)
   Genes: k141_26_192

40. Glycerol-3-phosphate acyltransferase (C16:1) (G3PAT161), EC 2.3.1.15
   Glycerol 3-phosphate + Cis-hexadec-9-enoyl-[acyl-carrier protein] (n-C16:1) → 1-hexadec-9-enoyl-sn-glycerol 3-phosphate + Acyl carrier protein  (cytosol)

41. 1-hexadec-7-enoyl-sn-glycerol 3-phosphate O-acyltransferase (n-C16:1) (AGPAT161), EC 2.3.1.51
   1-hexadec-9-enoyl-sn-glycerol 3-phosphate + Cis-hexadec-9-enoyl-[acyl-carrier protein] (n-C16:1) → Acyl carrier protein + 1,2-dihexadec-9-enoyl-sn-glycerol 3-phosphate  (cytosol)
   Genes: k141_26_192

42. Glycerophosphodiester phosphodiesterase (Glycerophosphocholine) (GPDDA1), EC 3.1.4.2, 3.1.4.46
   Sn-Glycero-3-phosphocholine + H2O → Choline + Glycerol 3-phosphate + H+  (cytosol)
   Genes: k141_25_26

43. Glycerophosphodiester phosphodiesterase (Glycerophosphoethanolamine) (GPDDA2), EC 3.1.4.2, 3.1.4.46
   Sn-Glycero-3-phosphoethanolamine + H2O → Ethanolamine + Glycerol 3-phosphate + H+  (cytosol)
   Genes: k141_25_26

44. Glycerophosphodiester phosphodiesterase (Glycerophosphoinositol) (GPDDA5), EC 3.1.4.44
   Sn-Glycero-3-phospho-1-inositol + H2O → Glycerol 3-phosphate + H+ + Myo-Inositol  (cytosol)
   Genes: k141_25_26

45. Lysophospholipase L2 (2-acylglycerophosphoglycerol, n-C14:1) (LPLIPAL2G141)
   2-Acyl-sn-glycero-3-phosphoglycerol (n-C14:1) + H2O → Glycerophosphoglycerol + H+ + Tetradecenoate (n-C14:1)  (cytosol)

46. Glycerophosphodiester phosphodiesterase (Glycerophosphoglycerol) (GPDDA4), EC 3.1.4.46
   Glycerophosphoglycerol + H2O → Glycerol 3-phosphate + Glycerol + H+  (cytosol)
   Genes: k141_25_26

47. 2-acyl-glycerophospho-ethanolamine acyltransferase (n-C14:1) (2AGPEAT141)
   2-Acyl-sn-glycero-3-phosphoethanolamine (n-C14:1) + ATP + Tetradecenoate (n-C14:1) → AMP + Phosphatidylethanolamine (ditetradec-7-enoyl, n-C14:1) + Diphosphate  (cytosol)
   Genes: k141_39_89

48. 2-acyl-glycerophospho-glycerol acyltransferase (n-C14:1) (2AGPGAT141)
   2-Acyl-sn-glycero-3-phosphoglycerol (n-C14:1) + ATP + Tetradecenoate (n-C14:1) → AMP + Phosphatidylglycerol (ditetradec-7-enoyl, n-C14:1) + Diphosphate  (cytosol)
   Genes: k141_39_89

49. Lysophospholipase L2 (2-acylglycerophosphoglycerol, n-C16:1) (LPLIPAL2G161)
   2-Acyl-sn-glycero-3-phosphoglycerol (n-C16:1) + H2O → Glycerophosphoglycerol + H+ + Hexadecenoate (n-C16:1)  (cytosol)

50. 2-acyl-glycerophospho-ethanolamine acyltransferase (n-C16:1) (2AGPEAT161)
   2-Acyl-sn-glycero-3-phosphoethanolamine (n-C16:1) + ATP + Hexadecenoate (n-C16:1) → AMP + Phosphatidylethanolamine (dihexadec-9enoyl, n-C16:1) + Diphosphate  (cytosol)
   Genes: k141_39_89

51. 2-acyl-glycerophospho-glycerol acyltransferase (n-C16:1) (2AGPGAT161)
   2-Acyl-sn-glycero-3-phosphoglycerol (n-C16:1) + ATP + Hexadecenoate (n-C16:1) → AMP + Phosphatidylglycerol (dihexadec-9-enoyl, n-C16:1) + Diphosphate  (cytosol)
   Genes: k141_39_89

52. Phosphatidate phosphatase (periplasmic, n-C14:1) (PAPA141pp)
   H2O + 1,2-ditetradec-7-enoyl-sn-glycerol 3-phosphate → 1,2-Diacyl-sn-glycerol (ditetradec-7-enoyl, n-C14:1) + Phosphate  (periplasm)

53. Phosphatidate phosphatase (periplasmic, n-C16:0) (PAPA160pp), EC 3.1.3.4
   H2O + 1,2-dihexadecanoyl-sn-glycerol 3-phosphate → 1,2-Diacyl-sn-glycerol (dihexadecanoyl, n-C16:0) + Phosphate  (periplasm)

54. Phosphatidate phosphatase (periplasmic, n-C16:1) (PAPA161pp)
   H2O + 1,2-dihexadec-9-enoyl-sn-glycerol 3-phosphate → 1,2-Diacyl-sn-glycerol (dihexadec-9-enoyl, n-C16:1) + Phosphate  (periplasm)

55. Phosphatidylglycerol phosphate phosphatase (periplasm, n-C14:0) (PGPP120pp), EC 3.1.3.27
   H2O + Phosphatidylglycerophosphate (didodecanoyl, n-C12:0) → Phosphatidylglycerol (didodecanoyl, n-C12:0) + Phosphate  (periplasm)

56. Phospholipase A1 (phosphatidylglycerol, n-C12:0) (periplasm) (PLIPA1G120pp)
   H2O + Phosphatidylglycerol (didodecanoyl, n-C12:0) → 2-Acyl-sn-glycero-3-phosphoglycerol (n-C12:0) + Dodecanoate (n-C12:0) + H+  (periplasm)

57. Phospholipase A2 (phosphatidylglycerol, n-C12:0) (periplasm) (PLIPA2G120pp)
   H2O + Phosphatidylglycerol (didodecanoyl, n-C12:0) → 1-Acyl-sn-glycero-3-phosphoglycerol (n-C12:0) + Dodecanoate (n-C12:0) + H+  (periplasm)

58. Lysophospholipase L1 (2-acylglycerophosphoglycerol, n-C12:0) (periplasm) (LPLIPAL1G120pp)
   1-Acyl-sn-glycero-3-phosphoglycerol (n-C12:0) + H2O → Dodecanoate (n-C12:0) + Glycerophosphoglycerol + H+  (periplasm)

59. Phosphatidylglycerol phosphate phosphatase (periplasm, n-C14:0) (PGPP140pp)
   H2O + Phosphatidylglycerophosphate (ditetradecanoyl, n-C14:0) → Phosphatidylglycerol (ditetradecanoyl, n-C14:0) + Phosphate  (periplasm)

60. Cardiolipin synthase (periplasmic, n-C14:0) (CLPNS140pp)
   2 Phosphatidylglycerol (ditetradecanoyl, n-C14:0) ⇌ Cardiolipin (tetratetradecanoyl, n-C14:0) + Glycerol  (periplasm)

61. Cardiolipin hydrolase (periplasm, n-C14:0) (CLPNH140pp)
   Cardiolipin (tetratetradecanoyl, n-C14:0) + H2O → H+ + 1,2-ditetradecanoyl-sn-glycerol 3-phosphate + Phosphatidylglycerol (ditetradecanoyl, n-C14:0)  (periplasm)

62. Phosphatidate phosphatase (periplasmic, n-C14:0) (PAPA140pp)
   H2O + 1,2-ditetradecanoyl-sn-glycerol 3-phosphate → 1,2-Diacyl-sn-glycerol (ditetradecanoyl, n-C14:0) + Phosphate  (periplasm)

63. Phospholipase A1 (phosphatidylglycerol, n-C14:0) (periplasm) (PLIPA1G140pp)
   H2O + Phosphatidylglycerol (ditetradecanoyl, n-C14:0) → 2-Acyl-sn-glycero-3-phosphoglycerol (n-C14:0) + H+ + Tetradecanoate (n-C14:0)  (periplasm)

64. Cardiolipin synthase (periplasmic, n-C18:0) (CLPNS180pp)
   2 Phosphatidylglycerol (dioctadecanoyl, n-C18:0) ⇌ Cardiolipin (tetraoctadecanoyl, n-C18:0) + Glycerol  (periplasm)

65. Cardiolipin hydrolase (periplasm, n-C18:0) (CLPNH180pp)
   Cardiolipin (tetraoctadecanoyl, n-C18:0) + H2O → H+ + 1,2-dioctadecanoyl-sn-glycerol 3-phosphate + Phosphatidylglycerol (dioctadecanoyl, n-C18:0)  (periplasm)

66. Phosphatidate phosphatase (periplasmic, n-C18:0) (PAPA180pp)
   H2O + 1,2-dioctadecanoyl-sn-glycerol 3-phosphate → 1,2-Diacyl-sn-glycerol (dioctadecanoyl, n-C18:0) + Phosphate  (periplasm)

67. Phospholipase A1 (phosphatidylglycerol, n-C18:0) (periplasm) (PLIPA1G180pp)
   H2O + Phosphatidylglycerol (dioctadecanoyl, n-C18:0) → 2-Acyl-sn-glycero-3-phosphoglycerol (n-C18:0) + H+ + Octadecanoate (n-C18:0)  (periplasm)

68. Cardiolipin synthase (periplasmic, n-C18:1) (CLPNS181pp)
   2 Phosphatidylglycerol (dioctadec-11-enoyl, n-C18:1) ⇌ Cardiolipin (tetraoctadec-11-enoyl, n-C18:1) + Glycerol  (periplasm)

69. Cardiolipin hydrolase (periplasm, n-C18:1) (CLPNH181pp)
   Cardiolipin (tetraoctadec-11-enoyl, n-C18:1) + H2O → H+ + 1,2-dioctadec-11-enoyl-sn-glycerol 3-phosphate + Phosphatidylglycerol (dioctadec-11-enoyl, n-C18:1)  (periplasm)

70. Phosphatidate phosphatase (periplasmic, n-C18:1) (PAPA181pp)
   H2O + 1,2-dioctadec-11-enoyl-sn-glycerol 3-phosphate → 1,2-Diacyl-sn-glycerol (dioctadec-11-enoyl, n-C18:1) + Phosphate  (periplasm)

71. Phospholipase A1 (phosphatidylglycerol, n-C18:1) (periplasm) (PLIPA1G181pp)
   H2O + Phosphatidylglycerol (dioctadec-11-enoyl, n-C18:1) → 2-Acyl-sn-glycero-3-phosphoglycerol (n-C18:1) + H+ + Octadecenoate (n-C18:1)  (periplasm)

72. Phosphatidylglycerol phosphate phosphatase (periplasm, n-C14:1) (PGPP141pp)
   H2O + Phosphatidylglycerophosphate (ditetradec-7-enoyl, n-C14:1) → Phosphatidylglycerol (ditetradec-7-enoyl, n-C14:1) + Phosphate  (periplasm)

73. Phospholipase A1 (phosphatidylglycerol, n-C14:1) (periplasm) (PLIPA1G141pp)
   H2O + Phosphatidylglycerol (ditetradec-7-enoyl, n-C14:1) → 2-Acyl-sn-glycero-3-phosphoglycerol (n-C14:1) + H+ + Tetradecenoate (n-C14:1)  (periplasm)

74. Phosphatidylglycerol phosphate phosphatase (periplasm, n-C16:0) (PGPP160pp), EC 3.1.3.27
   H2O + Phosphatidylglycerophosphate (dihexadecanoyl, n-C16:0) → Phosphatidylglycerol (dihexadecanoyl, n-C16:0) + Phosphate  (periplasm)

75. Phospholipase A1 (phosphatidylglycerol, n-C16:0) (periplasm) (PLIPA1G160pp)
   H2O + Phosphatidylglycerol (dihexadecanoyl, n-C16:0) → 2-Acyl-sn-glycero-3-phosphoglycerol (n-C16:0) + H+ + Hexadecanoate (n-C16:0)  (periplasm)

76. Phosphatidylglycerol phosphate phosphatase (periplasm, n-C16:1) (PGPP161pp), EC 3.1.3.27
   H2O + Phosphatidylglycerophosphate (dihexadec-9-enoyl, n-C16:1) → Phosphatidylglycerol (dihexadec-9-enoyl, n-C16:1) + Phosphate  (periplasm)

77. Phospholipase A1 (phosphatidylglycerol, n-C16:1) (periplasm) (PLIPA1G161pp)
   H2O + Phosphatidylglycerol (dihexadec-9-enoyl, n-C16:1) → 2-Acyl-sn-glycero-3-phosphoglycerol (n-C16:1) + H+ + Hexadecenoate (n-C16:1)  (periplasm)

78. Phosphatidylglycerol phosphate phosphatase (periplasm, n-C18:0) (PGPP180pp), EC 3.1.3.27
   H2O + Phosphatidylglycerophosphate (dioctadecanoyl, n-C18:0) → Phosphatidylglycerol (dioctadecanoyl, n-C18:0) + Phosphate  (periplasm)

79. Phosphatidylglycerol phosphate phosphatase (periplasm, n-C18:1) (PGPP181pp), EC 3.1.3.27
   H2O + Phosphatidylglycerophosphate (dioctadec-11-enoyl, n-C18:1) → Phosphatidylglycerol (dioctadec-11-enoyl, n-C18:1) + Phosphate  (periplasm)

80. Phospholipase A1 (phosphatidylethanolamine, n-C12:0) (periplasm) (PLIPA1E120pp)
   H2O + Phosphatidylethanolamine (didodecanoyl, n-C12:0) → 2-Acyl-sn-glycero-3-phosphoethanolamine (n-C12:0) + Dodecanoate (n-C12:0) + H+  (periplasm)

81. Phospholipase A1 (phosphatidylethanolamine, n-C14:0) (periplasm) (PLIPA1E140pp)
   H2O + Phosphatidylethanolamine (ditetradecanoyl, n-C14:0) → 2-Acyl-sn-glycero-3-phosphoethanolamine (n-C14:0) + H+ + Tetradecanoate (n-C14:0)  (periplasm)

82. Phospholipase A1 (phosphatidylethanolamine, n-C14:1) (periplasm) (PLIPA1E141pp)
   H2O + Phosphatidylethanolamine (ditetradec-7-enoyl, n-C14:1) → 2-Acyl-sn-glycero-3-phosphoethanolamine (n-C14:1) + H+ + Tetradecenoate (n-C14:1)  (periplasm)

83. Phospholipase A1 (phosphatidylethanolamine, n-C16:0) (periplasm) (PLIPA1E160pp), EC 3.1.1.32
   H2O + Phosphatidylethanolamine (dihexadecanoyl, n-C16:0) → 2-Acyl-sn-glycero-3-phosphoethanolamine (n-C16:0) + H+ + Hexadecanoate (n-C16:0)  (periplasm)

84. Phospholipase A1 (phosphatidylethanolamine, n-C16:1) (periplasm) (PLIPA1E161pp)
   H2O + Phosphatidylethanolamine (dihexadec-9enoyl, n-C16:1) → 2-Acyl-sn-glycero-3-phosphoethanolamine (n-C16:1) + H+ + Hexadecenoate (n-C16:1)  (periplasm)

85. Phospholipase A1 (phosphatidylethanolamine, n-C18:0) (periplasm) (PLIPA1E180pp), EC 3.1.1.32
   H2O + Phosphatidylethanolamine (dioctadecanoyl, n-C18:0) → 2-Acyl-sn-glycero-3-phosphoethanolamine (n-C18:0) + H+ + Octadecanoate (n-C18:0)  (periplasm)

86. Phospholipase A1 (phosphatidylethanolamine, n-C18:1) (periplasm) (PLIPA1E181pp)
   H2O + Phosphatidylethanolamine (dioctadec-11-enoyl, n-C18:1) → 2-Acyl-sn-glycero-3-phosphoethanolamine (n-C18:1) + H+ + Octadecenoate (n-C18:1)  (periplasm)

87. Phospholipase A2 (phosphatidate, n-C12:0) (periplasm) (PLIPA2A120pp), EC 3.1.1.4
   H2O + 1,2-didodecanoyl-sn-glycerol 3-phosphate → 1-dodecanoyl-sn-glycerol 3-phosphate + Dodecanoate (n-C12:0) + H+  (periplasm)

88. Lysophospholipase L1 (2-acylglycerophosphotidate, n-C12:0) (periplasm) (LPLIPAL1A120pp), EC 3.1.1.5
   1-dodecanoyl-sn-glycerol 3-phosphate + H2O → Dodecanoate (n-C12:0) + Glycerol 3-phosphate + H+  (periplasm)

Genes: k141_39_89, k141_26_192, k141_25_14, k141_46_27, k141_45_344, k141_25_26, k141_43_37, k141_26_181, k141_46_16